Metabolic pathways - Enterococcus faecalis OG1RF (part 1 of 5)
KEGG pathway efi01100
Organism: Enterococcus faecalis OG1RF (Prokaryotes > Bacteria > Bacilli > Enterococcus)
Projected from a reference pathway through KEGG orthologs, so not all of it need apply to this organism.
Class: Pathway map

[Fatty acid biosynthesis, elongation (module M00083, complete in this genome)]
Step 1: Acetyl-[acyl-carrier protein] + Malonyl-[acyl-carrier protein] <=> Acetoacetyl-[acp]. Acetyl-[acyl-carrier protein] + Malonyl-[acyl-carrier protein] <=> Acetoacetyl-[acp] + CO2 + Acyl-carrier protein (R04355, EC 2.3.1.179). Catalysed by 3-oxoacyl-[acyl-carrier-protein] synthase II: fabF (OG1RF_10226), fabF2 (OG1RF_12183).
Step 2: Acetoacetyl-[acp] <=> (3R)-3-Hydroxybutanoyl-[acyl-carrier protein]. (3R)-3-Hydroxybutanoyl-[acyl-carrier protein] + NADP+ <=> Acetoacetyl-[acp] + NADPH + H+ (R04533, EC 1.1.1.100). Catalysed by 3-oxoacyl-[acyl-carrier protein] reductase: fabG2 (OG1RF_11485), fabG3 (OG1RF_12184).
Step 3: (3R)-3-Hydroxybutanoyl-[acyl-carrier protein] <=> But-2-enoyl-[acyl-carrier protein]. (3R)-3-Hydroxybutanoyl-[acyl-carrier protein] <=> But-2-enoyl-[acyl-carrier protein] + H2O (R04428, EC 4.2.1.59). Catalysed by 3-hydroxyacyl-[acyl-carrier-protein] dehydratase: fabZ (OG1RF_10227), fabZ2 (OG1RF_12181).
Step 4: But-2-enoyl-[acyl-carrier protein] <=> Butyryl-[acp]. Butyryl-[acp] + NAD+ <=> But-2-enoyl-[acyl-carrier protein] + NADH + H+ (R04429, EC 1.3.1.9). Catalysed by enoyl-[acyl-carrier protein] reductase I: fabI (OG1RF_10225); enoyl-[acyl-carrier protein] reductase II: fabK (OG1RF_12186). Alternatively: Butyryl-[acp] + NADP+ <=> But-2-enoyl-[acyl-carrier protein] + NADPH + H+ (R04430, EC 1.3.1.10). Catalysed by enoyl-[acyl-carrier protein] reductase I: fabI.
Step 5: Butyryl-[acp] + Malonyl-[acyl-carrier protein] <=> 3-Oxohexanoyl-[acp]. Butyryl-[acp] + Malonyl-[acyl-carrier protein] <=> 3-Oxohexanoyl-[acp] + CO2 + Acyl-carrier protein (R04952, EC 2.3.1.179). Catalysed by 3-oxoacyl-[acyl-carrier-protein] synthase II: fabF, fabF2.
Step 6: 3-Oxohexanoyl-[acp] <=> (3R)-3-Hydroxyhexanoyl-[acyl-carrier protein]. (3R)-3-Hydroxyhexanoyl-[acyl-carrier protein] + NADP+ <=> 3-Oxohexanoyl-[acp] + NADPH + H+ (R04953, EC 1.1.1.100). Catalysed by 3-oxoacyl-[acyl-carrier protein] reductase: fabG2, fabG3.
Step 7: (3R)-3-Hydroxyhexanoyl-[acyl-carrier protein] <=> trans-Hex-2-enoyl-[acp]. (3R)-3-Hydroxyhexanoyl-[acyl-carrier protein] <=> trans-Hex-2-enoyl-[acp] + H2O (R04954, EC 4.2.1.59). Catalysed by 3-hydroxyacyl-[acyl-carrier-protein] dehydratase: fabZ, fabZ2.
Step 8: trans-Hex-2-enoyl-[acp] <=> Hexanoyl-[acp]. Hexanoyl-[acp] + NAD+ <=> trans-Hex-2-enoyl-[acp] + NADH + H+ (R04955, EC 1.3.1.9). Catalysed by enoyl-[acyl-carrier protein] reductase I: fabI; enoyl-[acyl-carrier protein] reductase II: fabK. Alternatively: Hexanoyl-[acp] + NADP+ <=> trans-Hex-2-enoyl-[acp] + NADPH + H+ (R04956, EC 1.3.1.10). Catalysed by enoyl-[acyl-carrier protein] reductase I: fabI.
Step 9: Hexanoyl-[acp] + Malonyl-[acyl-carrier protein] <=> 3-Oxooctanoyl-[acp]. Hexanoyl-[acp] + Malonyl-[acyl-carrier protein] <=> 3-Oxooctanoyl-[acp] + CO2 + Acyl-carrier protein (R04957, EC 2.3.1.179). Catalysed by 3-oxoacyl-[acyl-carrier-protein] synthase II: fabF, fabF2.
Step 10: 3-Oxooctanoyl-[acp] <=> (3R)-3-Hydroxyoctanoyl-[acyl-carrier protein]. (3R)-3-Hydroxyoctanoyl-[acyl-carrier protein] + NADP+ <=> 3-Oxooctanoyl-[acp] + NADPH + H+ (R04536, EC 1.1.1.100). Catalysed by 3-oxoacyl-[acyl-carrier protein] reductase: fabG2, fabG3.
Step 11: (3R)-3-Hydroxyoctanoyl-[acyl-carrier protein] <=> trans-Oct-2-enoyl-[acp]. (3R)-3-Hydroxyoctanoyl-[acyl-carrier protein] <=> trans-Oct-2-enoyl-[acp] + H2O (R04537, EC 4.2.1.59). Catalysed by 3-hydroxyacyl-[acyl-carrier-protein] dehydratase: fabZ, fabZ2.
Step 12: trans-Oct-2-enoyl-[acp] <=> Octanoyl-[acp]. Octanoyl-[acp] + NAD+ <=> trans-Oct-2-enoyl-[acp] + NADH + H+ (R04958, EC 1.3.1.9). Catalysed by enoyl-[acyl-carrier protein] reductase I: fabI; enoyl-[acyl-carrier protein] reductase II: fabK. Alternatively: Octanoyl-[acp] + NADP+ <=> trans-Oct-2-enoyl-[acp] + NADPH + H+ (R04959, EC 1.3.1.10). Catalysed by enoyl-[acyl-carrier protein] reductase I: fabI.
Step 13: Octanoyl-[acp] + Malonyl-[acyl-carrier protein] <=> 3-Oxodecanoyl-[acp]. Octanoyl-[acp] + Malonyl-[acyl-carrier protein] <=> 3-Oxodecanoyl-[acp] + CO2 + Acyl-carrier protein (R04960, EC 2.3.1.179). Catalysed by 3-oxoacyl-[acyl-carrier-protein] synthase II: fabF, fabF2.
Step 14: 3-Oxodecanoyl-[acp] <=> (3R)-3-Hydroxydecanoyl-[acyl-carrier protein]. (3R)-3-Hydroxydecanoyl-[acyl-carrier protein] + NADP+ <=> 3-Oxodecanoyl-[acp] + NADPH (R04534, EC 1.1.1.100). Catalysed by 3-oxoacyl-[acyl-carrier protein] reductase: fabG2, fabG3.
Step 15: (3R)-3-Hydroxydecanoyl-[acyl-carrier protein] <=> trans-Dec-2-enoyl-[acp]. (3R)-3-Hydroxydecanoyl-[acyl-carrier protein] <=> trans-Dec-2-enoyl-[acp] + H2O (R04535, EC 4.2.1.59). Catalysed by 3-hydroxyacyl-[acyl-carrier-protein] dehydratase: fabZ, fabZ2.
Step 16: trans-Dec-2-enoyl-[acp] <=> Decanoyl-[acp]. Decanoyl-[acp] + NAD+ <=> trans-Dec-2-enoyl-[acp] + NADH + H+ (R04961, EC 1.3.1.9). Catalysed by enoyl-[acyl-carrier protein] reductase I: fabI; enoyl-[acyl-carrier protein] reductase II: fabK. Alternatively: Decanoyl-[acp] + NADP+ <=> trans-Dec-2-enoyl-[acp] + NADPH + H+ (R04962, EC 1.3.1.10). Catalysed by enoyl-[acyl-carrier protein] reductase I: fabI.
Step 17: Decanoyl-[acp] + Malonyl-[acyl-carrier protein] <=> 3-Oxododecanoyl-[acp]. Decanoyl-[acp] + Malonyl-[acyl-carrier protein] <=> 3-Oxododecanoyl-[acp] + CO2 + Acyl-carrier protein (R04963, EC 2.3.1.179). Catalysed by 3-oxoacyl-[acyl-carrier-protein] synthase II: fabF, fabF2.
Step 18: 3-Oxododecanoyl-[acp] <=> (3R)-3-Hydroxydodecanoyl-[acyl-carrier protein]. (3R)-3-Hydroxydodecanoyl-[acyl-carrier protein] + NADP+ <=> 3-Oxododecanoyl-[acp] + NADPH + H+ (R04964, EC 1.1.1.100). Catalysed by 3-oxoacyl-[acyl-carrier protein] reductase: fabG2, fabG3.
Step 19: (3R)-3-Hydroxydodecanoyl-[acyl-carrier protein] <=> trans-Dodec-2-enoyl-[acp]. (3R)-3-Hydroxydodecanoyl-[acyl-carrier protein] <=> trans-Dodec-2-enoyl-[acp] + H2O (R04965, EC 4.2.1.59). Catalysed by 3-hydroxyacyl-[acyl-carrier-protein] dehydratase: fabZ, fabZ2.
Step 20: trans-Dodec-2-enoyl-[acp] <=> Dodecanoyl-[acyl-carrier protein]. Dodecanoyl-[acyl-carrier protein] + NAD+ <=> trans-Dodec-2-enoyl-[acp] + NADH + H+ (R04724, EC 1.3.1.9). Catalysed by enoyl-[acyl-carrier protein] reductase I: fabI; enoyl-[acyl-carrier protein] reductase II: fabK. Alternatively: Dodecanoyl-[acyl-carrier protein] + NADP+ <=> trans-Dodec-2-enoyl-[acp] + NADPH + H+ (R04725, EC 1.3.1.10). Catalysed by enoyl-[acyl-carrier protein] reductase I: fabI.
Step 21: Dodecanoyl-[acyl-carrier protein] + Malonyl-[acyl-carrier protein] <=> 3-Oxotetradecanoyl-[acp]. Dodecanoyl-[acyl-carrier protein] + Malonyl-[acyl-carrier protein] <=> 3-Oxotetradecanoyl-[acp] + CO2 + Acyl-carrier protein (R04726, EC 2.3.1.179). Catalysed by 3-oxoacyl-[acyl-carrier-protein] synthase II: fabF, fabF2.
Step 22: 3-Oxotetradecanoyl-[acp] <=> (3R)-3-Hydroxytetradecanoyl-[acyl-carrier protein]. (3R)-3-Hydroxytetradecanoyl-[acyl-carrier protein] + NADP+ <=> 3-Oxotetradecanoyl-[acp] + NADPH + H+ (R04566, EC 1.1.1.100). Catalysed by 3-oxoacyl-[acyl-carrier protein] reductase: fabG2, fabG3.
Step 23: (3R)-3-Hydroxytetradecanoyl-[acyl-carrier protein] <=> trans-Tetradec-2-enoyl-[acp]. (3R)-3-Hydroxytetradecanoyl-[acyl-carrier protein] <=> trans-Tetradec-2-enoyl-[acp] + H2O (R04568, EC 4.2.1.59). Catalysed by 3-hydroxyacyl-[acyl-carrier-protein] dehydratase: fabZ, fabZ2.
Step 24: trans-Tetradec-2-enoyl-[acp] <=> Tetradecanoyl-[acp]. Tetradecanoyl-[acp] + NAD+ <=> trans-Tetradec-2-enoyl-[acp] + NADH + H+ (R04966, EC 1.3.1.9). Catalysed by enoyl-[acyl-carrier protein] reductase I: fabI; enoyl-[acyl-carrier protein] reductase II: fabK. Alternatively: Tetradecanoyl-[acp] + NADP+ <=> trans-Tetradec-2-enoyl-[acp] + NADPH + H+ (R04967, EC 1.3.1.10). Catalysed by enoyl-[acyl-carrier protein] reductase I: fabI.
Step 25: Tetradecanoyl-[acp] + Malonyl-[acyl-carrier protein] <=> 3-Oxohexadecanoyl-[acp]. Tetradecanoyl-[acp] + Malonyl-[acyl-carrier protein] <=> 3-Oxohexadecanoyl-[acp] + CO2 + Acyl-carrier protein (R04968, EC 2.3.1.179). Catalysed by 3-oxoacyl-[acyl-carrier-protein] synthase II: fabF, fabF2.
Step 26: 3-Oxohexadecanoyl-[acp] <=> (3R)-3-Hydroxypalmitoyl-[acyl-carrier protein]. (3R)-3-Hydroxypalmitoyl-[acyl-carrier protein] + NADP+ <=> 3-Oxohexadecanoyl-[acp] + NADPH + H+ (R04543, EC 1.1.1.100). Catalysed by 3-oxoacyl-[acyl-carrier protein] reductase: fabG2, fabG3.
Step 27: (3R)-3-Hydroxypalmitoyl-[acyl-carrier protein] <=> trans-Hexadec-2-enoyl-[acp]. (3R)-3-Hydroxypalmitoyl-[acyl-carrier protein] <=> trans-Hexadec-2-enoyl-[acp] + H2O (R04544, EC 4.2.1.59). Catalysed by 3-hydroxyacyl-[acyl-carrier-protein] dehydratase: fabZ, fabZ2.
Step 28: trans-Hexadec-2-enoyl-[acp] <=> Hexadecanoyl-[acp]. Hexadecanoyl-[acp] + NAD+ <=> trans-Hexadec-2-enoyl-[acp] + NADH + H+ (R04969, EC 1.3.1.9). Catalysed by enoyl-[acyl-carrier protein] reductase I: fabI; enoyl-[acyl-carrier protein] reductase II: fabK. Alternatively: Hexadecanoyl-[acp] + NADP+ <=> trans-Hexadec-2-enoyl-[acp] + NADPH + H+ (R04970, EC 1.3.1.10). Catalysed by enoyl-[acyl-carrier protein] reductase I: fabI.

[Tetrahydrofolate biosynthesis, GTP => THF (module M00126, complete in this genome)]
Step 1: GTP <=> Formamidopyrimidine nucleoside triphosphate. GTP + H2O <=> Formamidopyrimidine nucleoside triphosphate (R00428, EC 3.5.4.16). Catalysed by GTP cyclohydrolase IA: folE (OG1RF_12516).
Step 2: Formamidopyrimidine nucleoside triphosphate <=> 2,5-Diaminopyrimidine nucleoside triphosphate. Formamidopyrimidine nucleoside triphosphate + H2O <=> 2,5-Diaminopyrimidine nucleoside triphosphate + Formate (R05046, EC 3.5.4.16). Catalysed by GTP cyclohydrolase IA: folE.
Step 3: 2,5-Diaminopyrimidine nucleoside triphosphate <=> 2,5-Diamino-6-(5'-triphosphoryl-3',4'-trihydroxy-2'-oxopentyl)-amino-4-oxopyrimidine (R05048, EC 3.5.4.16). Catalysed by GTP cyclohydrolase IA: folE.
Step 4: 2,5-Diamino-6-(5'-triphosphoryl-3',4'-trihydroxy-2'-oxopentyl)-amino-4-oxopyrimidine <=> 7,8-Dihydroneopterin 3'-triphosphate. 7,8-Dihydroneopterin 3'-triphosphate + H2O <=> 2,5-Diamino-6-(5'-triphosphoryl-3',4'-trihydroxy-2'-oxopentyl)-amino-4-oxopyrimidine (R04639, EC 3.5.4.16). Catalysed by GTP cyclohydrolase IA: folE.
Step 5: 7,8-Dihydroneopterin 3'-triphosphate <=> Dihydroneopterin phosphate. Reaction R04638. No gene is listed for this step.
Step 6: Dihydroneopterin phosphate <=> 7,8-Dihydroneopterin. Reaction R04621. No gene is listed for this step.
Alternative to steps 5-6: 7,8-Dihydroneopterin 3'-triphosphate <=> 7,8-Dihydroneopterin. 7,8-Dihydroneopterin 3'-triphosphate + 3 H2O <=> 7,8-Dihydroneopterin + 3 Orthophosphate (R04620, EC 3.1.3.1). Catalysed by alkaline phosphatase: phoB (OG1RF_12255).
Step 7: 7,8-Dihydroneopterin <=> 6-(Hydroxymethyl)-7,8-dihydropterin. 7,8-Dihydroneopterin <=> Glycolaldehyde + 6-(Hydroxymethyl)-7,8-dihydropterin (R03504, EC 4.1.2.25). Catalysed by 7,8-dihydroneopterin aldolase/epimerase/oxygenase: folB (OG1RF_12518).
Step 8: 6-(Hydroxymethyl)-7,8-dihydropterin <=> 6-Hydroxymethyl-7,8-dihydropterin diphosphate. ATP + 6-(Hydroxymethyl)-7,8-dihydropterin <=> AMP + 6-Hydroxymethyl-7,8-dihydropterin diphosphate (R03503, EC 2.7.6.3). Catalysed by 2-amino-4-hydroxy-6-hydroxymethyldihydropteridine diphosphokinase: folK (OG1RF_12517).
Step 9: From the product of step 7: 6-(Hydroxymethyl)-7,8-dihydropterin <=> Dihydropteroate. 6-(Hydroxymethyl)-7,8-dihydropterin + 4-Aminobenzoate <=> Dihydropteroate + H2O (R03066, EC 2.5.1.15). Catalysed by dihydropteroate synthase: folP (OG1RF_12514).
Step 10: From the product of step 8: 6-Hydroxymethyl-7,8-dihydropterin diphosphate <=> Dihydropteroate. 6-Hydroxymethyl-7,8-dihydropterin diphosphate + 4-Aminobenzoate <=> Diphosphate + Dihydropteroate (R03067, EC 2.5.1.15). Catalysed by dihydropteroate synthase: folP.
Step 11: Dihydropteroate <=> Dihydrofolate. ATP + Dihydropteroate + L-Glutamate <=> ADP + Orthophosphate + Dihydrofolate (R02237, EC 6.3.2.12, 6.3.2.17). Catalysed by dihydrofolate synthase / folylpolyglutamate synthase: folC (OG1RF_12228).
Step 12: Dihydrofolate <=> Tetrahydrofolate. Tetrahydrofolate + NAD+ <=> Dihydrofolate + NADH + H+ (R00936, EC 1.5.1.3). Catalysed by dihydrofolate reductase: folA (OG1RF_11296). Alternatively: Tetrahydrofolate + NADP+ <=> Dihydrofolate + NADPH + H+ (R00939, EC 1.5.1.3). Catalysed by dihydrofolate reductase: folA.

[De novo purine biosynthesis, PRPP + glutamine => IMP (module M00048, complete in this genome)]
Step 1: 5-Phospho-alpha-D-ribose 1-diphosphate + L-Glutamine <=> 5-Phosphoribosylamine. 5-Phosphoribosylamine + Diphosphate + L-Glutamate <=> L-Glutamine + 5-Phospho-alpha-D-ribose 1-diphosphate + H2O (R01072, EC 2.4.2.14). Catalysed by amidophosphoribosyltransferase: purF (OG1RF_11493).
Step 2: 5-Phosphoribosylamine <=> 5'-Phosphoribosylglycinamide. ATP + 5-Phosphoribosylamine + Glycine <=> ADP + Orthophosphate + 5'-Phosphoribosylglycinamide (R04144, EC 6.3.4.13). Catalysed by phosphoribosylamine---glycine ligase: purD (OG1RF_11489).
Step 3: 5'-Phosphoribosylglycinamide <=> 5'-Phosphoribosyl-N-formylglycinamide. 10-Formyltetrahydrofolate + 5'-Phosphoribosylglycinamide <=> Tetrahydrofolate + 5'-Phosphoribosyl-N-formylglycinamide (R04325, EC 2.1.2.2). Catalysed by phosphoribosylglycinamide formyltransferase 1: purN (OG1RF_11491).
Step 4: 5'-Phosphoribosyl-N-formylglycinamide <=> 2-(Formamido)-N1-(5'-phosphoribosyl)acetamidine. ATP + 5'-Phosphoribosyl-N-formylglycinamide + L-Glutamine + H2O <=> ADP + Orthophosphate + 2-(Formamido)-N1-(5'-phosphoribosyl)acetamidine + L-Glutamate (R04463, EC 6.3.5.3). Catalysed by phosphoribosylformylglycinamidine synthase subunit PurS: purS (OG1RF_11496); phosphoribosylformylglycinamidine synthase subunit PurQ / glutaminase: purL2 (OG1RF_11495); phosphoribosylformylglycinamidine synthase subunit PurL: purL (OG1RF_11494).
Step 5: 2-(Formamido)-N1-(5'-phosphoribosyl)acetamidine <=> Aminoimidazole ribotide. ATP + 2-(Formamido)-N1-(5'-phosphoribosyl)acetamidine <=> ADP + Orthophosphate + Aminoimidazole ribotide (R04208, EC 6.3.3.1). Catalysed by phosphoribosylformylglycinamidine cyclo-ligase: purM (OG1RF_11492).
Step 6: Aminoimidazole ribotide <=> 5-Carboxyamino-1-(5-phospho-D-ribosyl)imidazole. ATP + Aminoimidazole ribotide + HCO3- <=> ADP + Orthophosphate + 5-Carboxyamino-1-(5-phospho-D-ribosyl)imidazole (R07404, EC 6.3.4.18). Catalysed by 5-(carboxyamino)imidazole ribonucleotide synthase: purK (OG1RF_11498), purK2 (OG1RF_11796).
Step 7: 5-Carboxyamino-1-(5-phospho-D-ribosyl)imidazole <=> 1-(5-Phospho-D-ribosyl)-5-amino-4-imidazolecarboxylate (R07405, EC 5.4.99.18). Catalysed by 5-(carboxyamino)imidazole ribonucleotide mutase: purE (OG1RF_11499).
Step 8: 1-(5-Phospho-D-ribosyl)-5-amino-4-imidazolecarboxylate <=> 1-(5'-Phosphoribosyl)-5-amino-4-(N-succinocarboxamide)-imidazole. ATP + 1-(5-Phospho-D-ribosyl)-5-amino-4-imidazolecarboxylate + L-Aspartate <=> ADP + Orthophosphate + 1-(5'-Phosphoribosyl)-5-amino-4-(N-succinocarboxamide)-imidazole (R04591, EC 6.3.2.6). Catalysed by phosphoribosylaminoimidazole-succinocarboxamide synthase: purC (OG1RF_11497).
Step 9: 1-(5'-Phosphoribosyl)-5-amino-4-(N-succinocarboxamide)-imidazole <=> 1-(5'-Phosphoribosyl)-5-amino-4-imidazolecarboxamide. 1-(5'-Phosphoribosyl)-5-amino-4-(N-succinocarboxamide)-imidazole <=> Fumarate + 1-(5'-Phosphoribosyl)-5-amino-4-imidazolecarboxamide (R04559, EC 4.3.2.2). Catalysed by adenylosuccinate lyase: purB (OG1RF_11795).
Step 10: 1-(5'-Phosphoribosyl)-5-amino-4-imidazolecarboxamide <=> 1-(5'-Phosphoribosyl)-5-formamido-4-imidazolecarboxamide. 10-Formyltetrahydrofolate + 1-(5'-Phosphoribosyl)-5-amino-4-imidazolecarboxamide <=> Tetrahydrofolate + 1-(5'-Phosphoribosyl)-5-formamido-4-imidazolecarboxamide (R04560, EC 2.1.2.3). Catalysed by phosphoribosylaminoimidazolecarboxamide formyltransferase / IMP cyclohydrolase: purH (OG1RF_11490).
Step 11: 1-(5'-Phosphoribosyl)-5-formamido-4-imidazolecarboxamide <=> IMP. IMP + H2O <=> 1-(5'-Phosphoribosyl)-5-formamido-4-imidazolecarboxamide (R01127, EC 3.5.4.10). Catalysed by phosphoribosylaminoimidazolecarboxamide formyltransferase / IMP cyclohydrolase: purH.

[Glycolysis (Embden-Meyerhof pathway), glucose => pyruvate (module M00001, complete in this genome)]
Step 1: alpha-D-Glucose <=> alpha-D-Glucose 6-phosphate. ATP + alpha-D-Glucose <=> ADP + alpha-D-Glucose 6-phosphate (R01786, EC 2.7.1.2). Catalysed by glucokinase: glk (OG1RF_12147).
Step 2: alpha-D-Glucose 6-phosphate <=> D-Fructose 6-phosphate (R13199, EC 5.3.1.9). Catalysed by glucose-6-phosphate isomerase: pgi (OG1RF_11204).
Step 3: D-Fructose 6-phosphate <=> D-Fructose 1,6-bisphosphate. ATP + D-Fructose 6-phosphate <=> ADP + D-Fructose 1,6-bisphosphate (R00756, EC 2.7.1.11). Catalysed by 6-phosphofructokinase 1: pfkA (OG1RF_10778).
Step 4: D-Fructose 1,6-bisphosphate <=> Glycerone phosphate + D-Glyceraldehyde 3-phosphate (R01068, EC 4.1.2.13). Catalysed by fructose-bisphosphate aldolase, class II: fbaB (OG1RF_10945).
Step 5: Glycerone phosphate <=> D-Glyceraldehyde 3-phosphate. D-Glyceraldehyde 3-phosphate <=> Glycerone phosphate (R01015, EC 5.3.1.1). Catalysed by triosephosphate isomerase (TIM): tpiA (OG1RF_11624).
Step 6: D-Glyceraldehyde 3-phosphate <=> 3-Phospho-D-glyceroyl phosphate. D-Glyceraldehyde 3-phosphate + Orthophosphate + NAD+ <=> 3-Phospho-D-glyceroyl phosphate + NADH + H+ (R01061, EC 1.2.1.12). Catalysed by glyceraldehyde 3-phosphate dehydrogenase (phosphorylating): gap (OG1RF_11246), gap2 (OG1RF_11626).
Step 7: 3-Phospho-D-glyceroyl phosphate <=> 3-Phospho-D-glycerate. ATP + 3-Phospho-D-glycerate <=> ADP + 3-Phospho-D-glyceroyl phosphate (R01512, EC 2.7.2.3). Catalysed by phosphoglycerate kinase: pgk (OG1RF_11625).
Step 8: 3-Phospho-D-glycerate <=> 2-Phospho-D-glycerate. 2-Phospho-D-glycerate <=> 3-Phospho-D-glycerate (R01518, EC 5.4.2.11). Catalysed by 2,3-bisphosphoglycerate-dependent phosphoglycerate mutase: gpmA (OG1RF_10141).
Step 9: 2-Phospho-D-glycerate <=> Phosphoenolpyruvate. 2-Phospho-D-glycerate <=> Phosphoenolpyruvate + H2O (R00658, EC 4.2.1.11). Catalysed by enolase 1/2/3: eno (OG1RF_11623).
Step 10: Phosphoenolpyruvate <=> Pyruvate. ATP + Pyruvate <=> ADP + Phosphoenolpyruvate (R00200, EC 2.7.1.40). Catalysed by pyruvate kinase: pyk (OG1RF_10779).

[Lysine biosynthesis, acetyl-DAP pathway, aspartate => lysine (module M00525, complete in this genome)]
Step 1: L-Aspartate <=> 4-Phospho-L-aspartate. ATP + L-Aspartate <=> ADP + 4-Phospho-L-aspartate (R00480, EC 2.7.2.4). Catalysed by aspartate kinase: lysC (OG1RF_10255).
Step 2: 4-Phospho-L-aspartate <=> L-Aspartate 4-semialdehyde. L-Aspartate 4-semialdehyde + Orthophosphate + NADP+ <=> 4-Phospho-L-aspartate + NADPH + H+ (R02291, EC 1.2.1.11). Catalysed by aspartate-semialdehyde dehydrogenase: asd (OG1RF_10955).
Step 3: L-Aspartate 4-semialdehyde <=> (2S,4S)-4-Hydroxy-2,3,4,5-tetrahydrodipicolinate. L-Aspartate 4-semialdehyde + Pyruvate <=> (2S,4S)-4-Hydroxy-2,3,4,5-tetrahydrodipicolinate + H2O (R10147, EC 4.3.3.7). Catalysed by 4-hydroxy-tetrahydrodipicolinate synthase: dapA (OG1RF_10956).
Step 4: (2S,4S)-4-Hydroxy-2,3,4,5-tetrahydrodipicolinate <=> 2,3,4,5-Tetrahydrodipicolinate. 2,3,4,5-Tetrahydrodipicolinate + NAD+ + H2O <=> (2S,4S)-4-Hydroxy-2,3,4,5-tetrahydrodipicolinate + NADH + H+ (R04198, EC 1.17.1.8). Catalysed by 4-hydroxy-tetrahydrodipicolinate reductase: dapB (OG1RF_11275). Alternatively: 2,3,4,5-Tetrahydrodipicolinate + NADP+ + H2O <=> (2S,4S)-4-Hydroxy-2,3,4,5-tetrahydrodipicolinate + NADPH + H+ (R04199, EC 1.17.1.8). Catalysed by 4-hydroxy-tetrahydrodipicolinate reductase: dapB.
Step 5: 2,3,4,5-Tetrahydrodipicolinate <=> N-Acetyl-L-2-amino-6-oxopimelate. 2,3,4,5-Tetrahydrodipicolinate + Acetyl-CoA + H2O <=> N-Acetyl-L-2-amino-6-oxopimelate + CoA (R04364, EC 2.3.1.89). Catalysed by tetrahydrodipicolinate N-acetyltransferase: dapD (OG1RF_10911).
Step 6: N-Acetyl-L-2-amino-6-oxopimelate <=> N6-Acetyl-LL-2,6-diaminoheptanedioate. N6-Acetyl-LL-2,6-diaminoheptanedioate + 2-Oxoglutarate <=> N-Acetyl-L-2-amino-6-oxopimelate + L-Glutamate (R04467, EC 2.6.1.-). Catalysed by aminotransferase: aspC2 (OG1RF_11417).
Step 7: N6-Acetyl-LL-2,6-diaminoheptanedioate <=> LL-2,6-Diaminoheptanedioate. N6-Acetyl-LL-2,6-diaminoheptanedioate + H2O <=> Acetate + LL-2,6-Diaminoheptanedioate (R02733, EC 3.5.1.47). Catalysed by N-acetyldiaminopimelate deacetylase: hipO (OG1RF_10912).
Step 8: LL-2,6-Diaminoheptanedioate <=> meso-2,6-Diaminoheptanedioate (R02735, EC 5.1.1.7). Catalysed by diaminopimelate epimerase: dapF (OG1RF_10349).
Step 9: meso-2,6-Diaminoheptanedioate <=> L-Lysine. meso-2,6-Diaminoheptanedioate <=> L-Lysine + CO2 (R00451, EC 4.1.1.20). Catalysed by diaminopimelate decarboxylase: lysA (OG1RF_11221).

[Deoxyribonucleotide biosynthesis, ADP/GDP/CDP/UDP => dATP/dGTP/dCTP/dUTP (module M00053, complete in this genome)]
Step 1: ADP <=> dADP. dADP + Thioredoxin disulfide + H2O <=> Thioredoxin + ADP (R02017, EC 1.17.4.1). Catalysed by ribonucleoside-diphosphate reductase alpha chain: nrdE (OG1RF_10356); ribonucleoside-diphosphate reductase beta chain: nrdF (OG1RF_10355).
Step 2: dADP <=> dATP. ATP + dADP <=> ADP + dATP (R01137, EC 2.7.4.6). Catalysed by nucleoside-diphosphate kinase: ndk (OG1RF_10769).
Step 3: New starting compound: GDP <=> dGDP. dGDP + Thioredoxin disulfide + H2O <=> GDP + Thioredoxin (R02019, EC 1.17.4.1). Catalysed by ribonucleoside-diphosphate reductase alpha chain: nrdE; ribonucleoside-diphosphate reductase beta chain: nrdF.
Step 4: dGDP <=> dGTP. ATP + dGDP <=> ADP + dGTP (R01857, EC 2.7.4.6). Catalysed by nucleoside-diphosphate kinase: ndk.
Step 5: New starting compound: CDP <=> dCDP. dCDP + Thioredoxin disulfide + H2O <=> Thioredoxin + CDP (R02024, EC 1.17.4.1). Catalysed by ribonucleoside-diphosphate reductase alpha chain: nrdE; ribonucleoside-diphosphate reductase beta chain: nrdF.
Step 6: dCDP <=> dCTP. ATP + dCDP <=> ADP + dCTP (R02326, EC 2.7.4.6). Catalysed by nucleoside-diphosphate kinase: ndk.
Step 7: New starting compound: UDP <=> dUDP. dUDP + Thioredoxin disulfide + H2O <=> Thioredoxin + UDP (R02018, EC 1.17.4.1). Catalysed by ribonucleoside-diphosphate reductase alpha chain: nrdE; ribonucleoside-diphosphate reductase beta chain: nrdF.
Step 8: dUDP <=> dUTP. ATP + dUDP <=> ADP + dUTP (R02331, EC 2.7.4.6). Catalysed by nucleoside-diphosphate kinase: ndk.

[UDP-MurNAc biosynthesis, Fru-6P => UDP-MurNAc (module M00995, complete in this genome)]
Step 1: D-Fructose 6-phosphate <=> D-Glucosamine 6-phosphate. L-Glutamine + D-Fructose 6-phosphate <=> L-Glutamate + D-Glucosamine 6-phosphate (R00768, EC 2.6.1.16). Catalysed by glutamine---fructose-6-phosphate transaminase (isomerizing): glmS (OG1RF_11692).
Step 2: D-Glucosamine 6-phosphate <=> alpha-D-Glucosamine 1-phosphate. alpha-D-Glucosamine 1-phosphate <=> D-Glucosamine 6-phosphate (R02060, EC 5.4.2.10). Catalysed by phosphoglucosamine mutase: glmM (OG1RF_11696).
Step 3: alpha-D-Glucosamine 1-phosphate <=> N-Acetyl-alpha-D-glucosamine 1-phosphate. Acetyl-CoA + alpha-D-Glucosamine 1-phosphate <=> CoA + N-Acetyl-alpha-D-glucosamine 1-phosphate (R05332, EC 2.3.1.157). Catalysed by bifunctional UDP-N-acetylglucosamine pyrophosphorylase / glucosamine-1-phosphate N-acetyltransferase: glmU (OG1RF_10055).
Step 4: N-Acetyl-alpha-D-glucosamine 1-phosphate <=> UDP-N-acetyl-alpha-D-glucosamine. UTP + N-Acetyl-alpha-D-glucosamine 1-phosphate <=> Diphosphate + UDP-N-acetyl-alpha-D-glucosamine (R00416, EC 2.7.7.23). Catalysed by bifunctional UDP-N-acetylglucosamine pyrophosphorylase / glucosamine-1-phosphate N-acetyltransferase: glmU.
Step 5: UDP-N-acetyl-alpha-D-glucosamine <=> UDP-N-acetyl-3-(1-carboxyvinyl)-D-glucosamine. Phosphoenolpyruvate + UDP-N-acetyl-alpha-D-glucosamine <=> UDP-N-acetyl-3-(1-carboxyvinyl)-D-glucosamine + Orthophosphate (R00660, EC 2.5.1.7). Catalysed by UDP-N-acetylglucosamine 1-carboxyvinyltransferase: murA (OG1RF_10946), murA2 (OG1RF_11983).
Step 6: UDP-N-acetyl-3-(1-carboxyvinyl)-D-glucosamine <=> UDP-N-acetylmuramate. UDP-N-acetylmuramate + NAD+ <=> UDP-N-acetyl-3-(1-carboxyvinyl)-D-glucosamine + NADH + H+ (R03191, EC 1.3.1.98). Catalysed by UDP-N-acetylmuramate dehydrogenase: murB (OG1RF_12097). Alternatively: UDP-N-acetylmuramate + NADP+ <=> UDP-N-acetyl-3-(1-carboxyvinyl)-D-glucosamine + NADPH + H+ (R03192, EC 1.3.1.98). Catalysed by UDP-N-acetylmuramate dehydrogenase: murB.

[Threonine biosynthesis, aspartate => homoserine => threonine (module M00018, complete in this genome)]
Step 1: L-Aspartate <=> 4-Phospho-L-aspartate. Reaction R00480 (lysC), as in step 1 of module M00525.
Step 2: 4-Phospho-L-aspartate <=> L-Aspartate 4-semialdehyde. Reaction R02291 (asd), as in step 2 of module M00525.
Step 3: L-Aspartate 4-semialdehyde <=> L-Homoserine. L-Homoserine + NAD+ <=> L-Aspartate 4-semialdehyde + NADH + H+ (R01773, EC 1.1.1.3). Catalysed by homoserine dehydrogenase: hom (OG1RF_11853). Alternatively: L-Homoserine + NADP+ <=> L-Aspartate 4-semialdehyde + NADPH + H+ (R01775, EC 1.1.1.3). Catalysed by homoserine dehydrogenase: hom.
Step 4: L-Homoserine <=> O-Phospho-L-homoserine. ATP + L-Homoserine <=> ADP + O-Phospho-L-homoserine (R01771, EC 2.7.1.39). Catalysed by homoserine kinase: thrB (OG1RF_11851).
Step 5: O-Phospho-L-homoserine <=> L-Threonine. O-Phospho-L-homoserine + H2O <=> L-Threonine + Orthophosphate (R01466, EC 4.2.3.1). Catalysed by threonine synthase: thrC (OG1RF_11852).

[Pyrimidine deoxyribonucleotide biosynthesis, UDP => dTTP (module M00938, complete in this genome)]
Step 1: UDP <=> dUDP. Reaction R02018 (nrdE, nrdF), as in step 7 of module M00053.
Step 2: dUDP <=> dUTP. Reaction R02331 (ndk), as in step 8 of module M00053.
Step 3: dUTP <=> dUMP. dUTP + H2O <=> dUMP + Diphosphate (R02100, EC 3.6.1.23). Catalysed by dUTP diphosphatase: dut (OG1RF_10038).
Step 4: dUMP <=> dTMP. dUMP + 5,10-Methylenetetrahydrofolate <=> Dihydrofolate + dTMP (R02101, EC 2.1.1.45). Catalysed by thymidylate synthase: thyA (OG1RF_11295).
Step 5: dTMP <=> dTDP. ATP + dTMP <=> ADP + dTDP (R02094, EC 2.7.4.9). Catalysed by dTMP kinase: tmk (OG1RF_12125).
Step 6: dTDP <=> dTTP. ATP + dTDP <=> ADP + dTTP (R02093, EC 2.7.4.6). Catalysed by nucleoside-diphosphate kinase: ndk.

[Guanine ribonucleotide biosynthesis, IMP => GDP,GTP (module M00050, complete in this genome)]
Step 1: IMP <=> Xanthosine 5'-phosphate. IMP + NAD+ + H2O <=> Xanthosine 5'-phosphate + NADH + H+ (R01130, EC 1.1.1.205). Catalysed by IMP dehydrogenase: guaB (OG1RF_12538).
Step 2: Xanthosine 5'-phosphate <=> GMP. ATP + Xanthosine 5'-phosphate + Ammonia <=> AMP + Diphosphate + GMP (R01230, EC 6.3.5.2). Catalysed by GMP synthase (glutamine-hydrolysing): guaA (OG1RF_10115). Alternatively: ATP + Xanthosine 5'-phosphate + L-Glutamine + H2O <=> AMP + Diphosphate + GMP + L-Glutamate (R01231, EC 6.3.5.2). Catalysed by GMP synthase (glutamine-hydrolysing): guaA.
Step 3: GMP <=> GDP. ATP + GMP <=> ADP + GDP (R00332, EC 2.7.4.8). Catalysed by guanylate kinase: gmk (OG1RF_11974), gmk2 (OG1RF_12391).
Step 4: GDP <=> GTP. ATP + GDP <=> ADP + GTP (R00330, EC 2.7.4.6). Catalysed by nucleoside-diphosphate kinase: ndk.

[Pyrimidine ribonucleotide biosynthesis, UMP => UDP/UTP,CDP/CTP (module M00052, complete in this genome)]
Step 1: UMP <=> UDP. ATP + UMP <=> ADP + UDP (R00158, EC 2.7.4.22). Catalysed by uridylate kinase: pyrH (OG1RF_11831).
Step 2: UDP <=> UTP. ATP + UDP <=> ADP + UTP (R00156, EC 2.7.4.6). Catalysed by nucleoside-diphosphate kinase: ndk.
Step 3: UTP <=> CTP. ATP + UTP + Ammonia <=> ADP + Orthophosphate + CTP (R00571, EC 6.3.4.2). Catalysed by CTP synthase: pyrG (OG1RF_10924). Alternatively: ATP + UTP + L-Glutamine + H2O <=> ADP + Orthophosphate + CTP + L-Glutamate (R00573, EC 6.3.4.2). Catalysed by CTP synthase: pyrG.
Step 4: CTP <=> CDP. ATP + CDP <=> ADP + CTP (R00570, EC 2.7.4.6). Catalysed by nucleoside-diphosphate kinase: ndk.

[Pentose phosphate pathway, oxidative phase, glucose-6P => ribulose-5P (module M00006, complete in this genome)]
Step 1: beta-D-Glucose 6-phosphate <=> D-Glucono-1,5-lactone 6-phosphate. beta-D-Glucose 6-phosphate + NADP+ <=> D-Glucono-1,5-lactone 6-phosphate + NADPH + H+ (R02736, EC 1.1.1.363, 1.1.1.49). Catalysed by glucose-6-phosphate 1-dehydrogenase: zwf (OG1RF_10737). Alternatively: beta-D-Glucose 6-phosphate + NAD+ <=> D-Glucono-1,5-lactone 6-phosphate + NADH + H+ (R10907, EC 1.1.1.363). Catalysed by glucose-6-phosphate 1-dehydrogenase: zwf.
Step 2: D-Glucono-1,5-lactone 6-phosphate <=> 6-Phospho-D-gluconate. D-Glucono-1,5-lactone 6-phosphate + H2O <=> 6-Phospho-D-gluconate (R02035, EC 3.1.1.31). Catalysed by 6-phosphogluconolactonase: OG1RF_11582.
Step 3: 6-Phospho-D-gluconate <=> D-Ribulose 5-phosphate. 6-Phospho-D-gluconate + NADP+ <=> D-Ribulose 5-phosphate + CO2 + NADPH + H+ (R01528, EC 1.1.1.44). Catalysed by 6-phosphogluconate dehydrogenase: gnd (OG1RF_10782), gnd2 (OG1RF_12405). Alternatively: 6-Phospho-D-gluconate + NAD+ <=> D-Ribulose 5-phosphate + CO2 + NADH + H+ (R10221, EC 1.1.1.343). Catalysed by 6-phosphogluconate dehydrogenase: gnd, gnd2.

[Ascorbate degradation, ascorbate => D-xylulose-5P (module M00550, complete in this genome)]
Step 1: Ascorbate <=> L-Ascorbate 6-phosphate. Protein N(pi)-phospho-L-histidine + Ascorbate <=> Protein histidine + L-Ascorbate 6-phosphate (R07671, EC 2.7.1.194). Catalysed by ascorbate PTS system EIIA or EIIAB component: OG1RF_10904; ascorbate PTS system EIIB component: sgaB (OG1RF_10906), ptsB (OG1RF_12248); ascorbate PTS system EIIC component: ulaA (OG1RF_10905), ulaA2 (OG1RF_12247).
Step 2: L-Ascorbate 6-phosphate <=> 3-Dehydro-L-gulonate 6-phosphate. L-Ascorbate 6-phosphate + H2O <=> 3-Dehydro-L-gulonate 6-phosphate (R07677, EC 3.1.1.-). Catalysed by L-ascorbate 6-phosphate lactonase: OG1RF_10903.
Step 3: 3-Dehydro-L-gulonate 6-phosphate <=> L-Xylulose 5-phosphate. 3-Dehydro-L-gulonate 6-phosphate + H+ <=> L-Xylulose 5-phosphate + CO2 (R07125, EC 4.1.1.85). Catalysed by 3-dehydro-L-gulonate-6-phosphate decarboxylase: ulaD (OG1RF_10907).
Step 4: L-Xylulose 5-phosphate <=> L-Ribulose 5-phosphate. L-Ribulose 5-phosphate <=> L-Xylulose 5-phosphate (R03244, EC 5.1.3.22). Catalysed by L-ribulose-5-phosphate 3-epimerase: sgbU (OG1RF_10908).
Step 5: L-Ribulose 5-phosphate <=> D-Xylulose 5-phosphate (R05850, EC 5.1.3.4). Catalysed by L-ribulose-5-phosphate 4-epimerase: araD (OG1RF_10909).

[Adenine ribonucleotide biosynthesis, IMP => ADP,ATP (module M00049, complete in this genome)]
Step 1: IMP <=> N6-(1,2-Dicarboxyethyl)-AMP. GTP + IMP + L-Aspartate <=> GDP + Orthophosphate + N6-(1,2-Dicarboxyethyl)-AMP (R01135, EC 6.3.4.4). Catalysed by adenylosuccinate synthase: purA (OG1RF_10013).
Step 2: N6-(1,2-Dicarboxyethyl)-AMP <=> AMP. N6-(1,2-Dicarboxyethyl)-AMP <=> Fumarate + AMP (R01083, EC 4.3.2.2). Catalysed by adenylosuccinate lyase: purB.
Step 3: AMP <=> ADP. ATP + AMP <=> 2 ADP (R00127, EC 2.7.4.3). Catalysed by adenylate kinase: adk (OG1RF_10172).
Step 4: ADP <=> ATP. ATP + NDP <=> ADP + Nucleoside triphosphate (R00331, EC 2.7.4.6). Catalysed by nucleoside-diphosphate kinase: ndk.
